One subsystem of Stanieria-Cyanosphaera (paromita98/RECONSTRUCTION-OF-GENOME-SCALE-METABOLIC-MODEL), a genome-scale metabolic model of Stanieria cyanosphaera: 13 reactions.

reaction | equation | compartment | EC | gene rule | PMID
Adenosine:phosphate alpha-D-ribosyltransferase | Phosphate + Adenosine <-> Adenine + Ribose 1-phosphate | cytosol | 2.4.2.1 | - | -
Deoxyadenosine:orthophosphate ribosyltransferase | Phosphate + Deoxyadenosine <-> Adenine + deoxyribose-1-phosphate | cytosol | 2.4.2.1 | - | -
Deoxyguanosine:orthophosphate ribosyltransferase | Phosphate + Deoxyguanosine <-> Guanine + deoxyribose-1-phosphate | cytosol | 2.4.2.1 | - | -
guanosine:phosphate alpha-D-ribosyltransferase | Phosphate + Guanosine <-> Ribose 1-phosphate + Guanine | cytosol | 2.4.2.1 | - | -
inosine:phosphate alpha-D-ribosyltransferase | Phosphate + Inosine <-> Ribose 1-phosphate + HYXN | cytosol | 2.4.2.1 | - | -
Deoxyinosine:orthophosphate ribosyltransferase | Phosphate + Deoxyinosine <-> HYXN + deoxyribose-1-phosphate | cytosol | 2.4.2.1 | - | -
deoxyuridine:orthophosphate 2-deoxy-D-ribosyltransferase | Phosphate + Deoxyuridine <-> Uracil + deoxyribose-1-phosphate | cytosol | 2.4.2.1 | - | -
purine-nucleoside:phosphate ribosyltransferase | Phosphate + Nebularine <-> Ribose 1-phosphate + Purine | cytosol | 2.4.2.1 | - | -
N-Ribosylnicotinamide:orthophosphate ribosyltransferase | Phosphate + N-Ribosylnicotinamide -> H+ + Ribose 1-phosphate + Nicotinamide | cytosol | 2.4.2.1 | - | -
Nicotinate D-ribonucleoside:orthophosphate ribosyltransferase | Phosphate + Nicotinate D-ribonucleoside -> H+ + Ribose 1-phosphate + Niacin | cytosol | 2.4.2.1 | - | -
Xanthosine:orthophosphate ribosyltransferase | Phosphate + Xanthosine -> Ribose 1-phosphate + XAN | cytosol | 2.4.2.1 | - | -
S-adenosyl-L-methionine:arsenite As-methyltransferase | S-Adenosyl-L-methionine + Arsenite <-> H+ + S-Adenosyl-homocysteine + Methylarsonate | cytosol | 2.1.1.137, 2.1.1.138 | - | -
S-adenosyl-L-methionine:methylarsonite As-methyltransferase | S-Adenosyl-L-methionine + Methylarsonite <-> 2 H+ + S-Adenosyl-homocysteine + Cacodylate | cytosol | 2.1.1.137, 2.1.1.138 | - | -

Subsystem: arsenic detoxification (mammals)